AGORA2 Escherichia coli KTE142: Miscellaneous
Organism: Escherichia coli KTE142
15 reactions and 29 genes.

1. ADP:alpha-D-aldose-1-phosphate adenylyltransferase
   ADP + beta-L-Aldose 1-phosphate <=> ADP-aldose + phosphate  (cytosol)
   Genes: WP_001570231.1

2. Amide hydrolase
   Amide + H2O <=> R total + Ammonium  (cytosol)
   Genes: A1YU_RS05125 or WP_001295506.1

3. cyclic 2,3-diphosphoglycerate synthase
   2,3-bisphosphonato-D-glycerate(5-) + ATP + H+ <=> ADP + Cyclic 2,3-bisphospho-D-glycerate + phosphate  (cytosol)
   Genes: WP_001219242.1 or A1YU_RS11440

4. D-Glyceraldehyde 3-phosphate phosphatase
   L-arginine + Glyceraldehyde 3-phosphate <=> H+ + L-N2-(2-Carboxyethyl)arginine + phosphate  (cytosol)
   Genes: A1YU_RS09150 or WP_000357259.1

5. Carboxylic Acid Dissociation, EC 4.2.1.1
   CO2 + H2O <=> H+ + Bicarbonate  (cytosol)
   Genes: WP_000658652.1 or WP_000651599.1 or A1YU_RS02285 or A1YU_RS01235

6. Peptidylproline Cis-Trans-Isomerase, EC 5.2.1.8
   Peptidylproline-(Omega=0) <=> Peptidylproline-(Omega=180)  (cytosol)
   Genes: WP_000861334.1

7. Aminoacyl-tRNA Aminoacylhydrolase, EC 3.1.1.29
   N-Substituted-Aminoacyl-tRNA + H2O => N-Substituted-Amino-Acid + tRNA  (cytosol)
   Genes: A1YU_RS05810

8. alcohol:NAD+ oxidoreductase
   2-Hydroxymethylnaphthalene + NAD+ <=> 2-Naphthaldehyde + H+ + NADH  (cytosol)
   Genes: A1YU_RS17550 or WP_001349988.1 or A1YU_RS03550 or A1YU_RS01305 or A1YU_RS05515 or WP_000737339.1 or A1YU_RS19010 or A1YU_RS07230

9. alcohol:NAD+ oxidoreductase
   1-Hydroxymethylnaphthalene + NAD+ <=> 1-Naphthaldehyde + H+ + NADH  (cytosol)
   Genes: A1YU_RS07230 or A1YU_RS19010 or A1YU_RS01305 or WP_000737339.1 or A1YU_RS05515 or WP_001349988.1 or A1YU_RS17550 or A1YU_RS03550

10. Orthophosphoric-monoester phosphohydrolase (alkaline optimum)
   H2O + Phosphate monoester <=> H+ + alcohol + phosphate  (cytosol)
   Genes: WP_000114235.1

11. NAD+:peptide-diphthamide N-(ADP-D-ribosyl)transferase
   NAD+ + Peptide diphthamide <=> H+ + Nicotinamide + Peptide N-(ADP-D-ribosyl)diphthamide  (cytosol)
   Genes: WP_000477808.1 or A1YU_RS03075

12. primary_alcohol:NAD+ oxidoreductase
   Primary alcohol + NAD+ <=> Aldehyde + H+ + NADH  (cytosol)
   Genes: A1YU_RS19010 or A1YU_RS07230 or WP_000737339.1 or A1YU_RS05515 or A1YU_RS01305 or A1YU_RS03550 or A1YU_RS17550 or WP_001349988.1

13. [Acetyl-CoA carboxylase] phosphate phosphohydrolase
   [Acetyl-CoA carboxylase] phosphate + H2O <=> [Acetyl-CoA carboxylase] + H+ + phosphate  (cytosol)
   Genes: WP_000057871.1 or WP_000482901.1

14. Peroxidase (Multiple Substrates), EC 1.11.1.21, 1.11.1.6, 1.11.1.7
   Hydrogen peroxide + methanol => formaldehyde + 2 H2O  (cytosol)
   Genes: (A1YU_RS05195 or A1YU_RS16565) or (WP_001199180.1 or A1YU_RS05195)

15. Secondary_alcohol:NAD+ oxidoreductase
   Secondary alcohol + NAD+ <=> H+ + Ketone + NADH  (cytosol)
   Genes: WP_000737339.1 or A1YU_RS05515 or A1YU_RS01305 or A1YU_RS03550 or WP_001349988.1 or A1YU_RS17550 or A1YU_RS19010 or A1YU_RS07230